One subsystem of AGORA2 Escherichia coli 2730450, a genome-scale metabolic model of Escherichia coli 2730450, version 2.01: 11 reactions and 21 genes.

- L-cysteinylglycine + H2O → L-cysteine + Glycine in the cytosol. Alanyl Aminopeptidase (Cys-Gly) (EC 3.4.11.1, 3.4.11.2, 3.4.11.23, 3.4.13.-, 3.4.13.18), encoded by (EC2730450_RS02430 or WP_001018194.1) or EC2730450_RS24725 or EC2730450_RS14240 or EC2730450_RS06575 or EC2730450_RS03025 or EC2730450_RS06035 or EC2730450_RS14930 or (EC2730450_RS25605 or EC2730450_RS06035).
- ATP + L-cysteine + L-glutamate → ADP + gamma-L-Glutamyl-L-cysteine + H+ + phosphate in the cytosol. Gamma-Glutamylcysteine Synthetase (EC 6.3.2.2), encoded by WP_000611804.1 or WP_001130653.1 or EC2730450_RS15895.
- ATP + gamma-L-Glutamyl-L-cysteine + Glycine → ADP + Reduced glutathione + H+ + phosphate in the cytosol. Glutathione Synthetase (EC 6.3.2.3), encoded by EC2730450_RS17165.
- 15(S)-HPETE(1-) + 2 Reduced glutathione ⇌ Oxidized glutathione + H2O + (15S)-15-Hydroxy-5,8,11-cis-13-trans-eicosatetraenoate in the cytosol. Glutathione: 15-HPETE oxidoreductase, encoded by WP_001154168.1 or EC2730450_RS10910.
- 2 Reduced glutathione + NADP+ ⇌ Oxidized glutathione + H+ + NADPH in the cytosol. glutathione disulfide reductase (EC 1.8.1.7), encoded by EC2730450_RS20700.
- 2 Reduced glutathione + Hydrogen peroxide → Oxidized glutathione + 2 H2O in the cytosol. Glutathione Peroxidase (EC 1.11.1.9), encoded by (EC2730450_RS10910 or WP_001154168.1) or (WP_001154168.1 or EC2730450_RS10910).
- 5-oxoprolinate + ATP + 2 H2O → ADP + L-glutamate + H+ + phosphate in the cytosol. 5-Oxoproline Amidohydrolase (ATP-Hydrolysing) (Ir) (EC 3.5.2.9), encoded by WP_000105561.1 or EC2730450_RS17110.
- L-3-Cyanoalanine + L-glutamate + H+ ⇌ gamma-Glutamyl-beta-cyanoalanine + H2O in the cytosol. (5-Glutamyl)-peptide:amino-acid 5-glutamyltransferase (EC 2.3.2.2), encoded by WP_001394952.1 or EC2730450_RS20310.
- L-3-Cyanoalanine + L-glutamate + 2 H+ → gamma-Glutamyl-3-aminopropiononitrile + CO2 + H2O in the cytosol. (5-Glutamyl)-peptide:amino-acid 5-glutamyltransferase (EC 2.3.2.2), encoded by WP_001394952.1 or EC2730450_RS20310.
- L-cysteinylglycine + L-glutamate → Reduced glutathione + H2O in the cytosol. Gamma-glutamyltransferase (EC 2.3.2.2), encoded by EC2730450_RS20310 or WP_001394952.1.
- N1,N8-Bis(glutathionyl)spermidine + Hydroperoxide ⇌ H2O + ROH + Trypanothione disulfide in the cytosol. trypanothione:hydroperoxide oxidoreductase, encoded by WP_001068682.1.

Genes: WP_001394952.1, EC2730450_RS20310, EC2730450_RS02430, WP_001018194.1, EC2730450_RS24725, EC2730450_RS14240, EC2730450_RS06575, EC2730450_RS03025, EC2730450_RS06035, EC2730450_RS14930, EC2730450_RS25605, WP_000611804.1, WP_001130653.1, EC2730450_RS15895, WP_001154168.1, EC2730450_RS10910, EC2730450_RS20700, EC2730450_RS17165, WP_000105561.1, EC2730450_RS17110, WP_001068682.1

Subsystem: Glutathione metabolism